Exchange and demand reactions in Pseudomonas aeruginosa
Subsystem of Pseudomonas_aeruginosa_W36662_SEED_model (liaochen1988/Source_code_for_Pseudomonas_Metabolomics_Paper), a genome-scale metabolic model of Pseudomonas aeruginosa. It holds 93 reactions.

Boundary reactions, extracellular_0, both ways: H+; Fumarate; Urea; Succinate; L-methionine R-oxide; Pb; Glycine; PPi; Salicin; L-Proline; Na+; Cd2+; Cbl; L-Lysine; Cadaverine; GLUM; D-Fructose; H2O; L-Glutamate; Ubiquinone-8; Ubiquinol-8; Cu2+; Glycerol-3-phosphate; D-Mannitol; (R)-3-Hydroxybutanoate; NH3; L-Arginine; Ornithine; hexanesulfonate; Malonate; Maltose; Nicotinamide ribonucleotide; Glycerol; GABA; L-Methionine; Zn2+; Palmitate; L-Histidine; Sucrose; ethanesulfonate; Dulcose; Taurine; D-Serine; Spermidine; L-Serine; D-Methionine; N-Acetyl-D-glucosamine; L-Alanine; Ursin; Putrescine; XAN; Allantoin; Sorbitol; D-Alanine; Cytosine; Mg; K+; D-Mannose; Thiamin; L-Lactate; Isethionate; butanesulfonate; Phosphate; L-Tryptophan; Sulfate; fe3; Myristic acid; Mn2+; Co2+; L-Methionine S-oxide; Hg2+; Aminoethanol; L-Cysteate; D-Glucose; MOPS; TRHL; HYXN; Sulfoacetate; H2S2O3; L-Tyrosine; O2; Choline; methanesulfonate; Uracil; ocdca; L-Phenylalanine; L-Malate; CO2; 4-Hydroxy-benzylalcohol; Cl-; Ca2+.

Boundary reactions, cytosol_0, both ways: glycogen(n-1); Biomass.